Biosynthesis of siderophore group nonribosomal peptides in Pectobacterium sp. (strain SCC3193)
Subsystem of Path2Models BMID000000142797, a genome-scale metabolic model of Pectobacterium sp. (strain SCC3193). It holds 3 reactions and 4 genes.
The model assigns no subsystems; reactions are grouped by the KEGG pathway of their KEGG reaction, so a group may be only a fragment of its pathway. Arrows are two-way because the pipeline did not curate directions.

reaction | equation | compartment | EC | gene rule | PMID
MNXR3070_i: chorismate hydroxymutase | chorismate(2-) ⇌ isochorismate(2-) | intracellular | 5.4.4.2, 5.4.99.6 | W5S_0579 or W5S_3202 | -
MNXR3071_i: Isochorismate pyruvate-hydrolase | H2O + isochorismate(2-) ⇌ 2,3-dihydroxy-2,3-dihydrobenzoate + pyruvate | intracellular | 3.3.2.1 | W5S_3879 | -
MNXR1542_i: 2,3-dihydro-2,3-dihydroxybenzoate:NAD+ oxidoreductase | H(+) + NADH(2-) + 2,3-dihydroxybenzoate ⇌ 2,3-dihydroxy-2,3-dihydrobenzoate + NAD(+) | intracellular | 1.3.1.28 | W5S_0582 | -

Genes: W5S_0579, W5S_3202, W5S_0582, W5S_3879